Inorganic Ion Transport and Metabolism in an organism or community that the file does not name
Subsystem of lane122s000518_bin.1.p (franciscozorrilla/soil_auxo), a genome-scale metabolic model of an organism or community that the file does not name. It holds 40 reactions and 30 genes.
The model file names no subsystems; reactions are grouped by the subsystem or pathway that their identifiers have in BiGG, VMH, KEGG or MetaCyc, so a group may be only a fragment of its pathway.

- Calcium [cytosol] + Sodium [periplasm] <-> Calcium [periplasm] + Sodium [cytosol]. Calcium / sodium antiporter (1:1), no gene assigned. Rhea 29255, 29256; MetaNetX MNXR96460.
- 4 Cu+ + 4 H+ + O2 -> 4 Copper + 2 H2O in the periplasm. Cuprous Oxidase (Cu+1) (EC 1.16.3), encoded by NODE_16_length_139132_cov_121_206810_13. Rhea 30083, 30084; MetaNetX MNXR96948.
- ATP [cytosol] + Copper [cytosol] + H2O [cytosol] -> ADP [cytosol] + Copper [periplasm] + H+ [cytosol] + Phosphate [cytosol]. Copper (Cu+2) ABC transporter (periplasm) (EC 3.6.3.4), encoded by NODE_1_length_588375_cov_128_804852_23. Rhea 10376, 10377; MetaNetX MNXR96950.
- Reduced FMN + Isethionic acid + O2 -> FMN C17H19N4O9P + Glycolaldehyde + H2O + H+ + Sulfite in the cytosol. FMNH2-dependent monooxygenase (EC 1.14.14.5), encoded by NODE_19_length_90526_cov_128_319860_60. Rhea 29715, 29716; MetaNetX MNXR99485.
- Reduced FMN + Methanesulfonate + O2 -> Formaldehyde + FMN C17H19N4O9P + H2O + H+ + Sulfite in the cytosol. FMNH2-dependent monooxygenase (methanesulfonate) (EC 1.14.14.34, 1.14.14.5), encoded by NODE_19_length_90526_cov_128_319860_60. Rhea 29307, 29308; KEGG R10206; MetaNetX MNXR99487.
- Ethanesulfonate + Reduced FMN + O2 -> Acetaldehyde + FMN C17H19N4O9P + H2O + H+ + Sulfite in the cytosol. FMNH2-dependent monooxygenase (ethanesulfonate), encoded by NODE_19_length_90526_cov_128_319860_60. Rhea 29727, 29728; MetaNetX MNXR99489.
- Butanesulfonate + Reduced FMN + O2 -> Butanal + FMN C17H19N4O9P + H2O + H+ + Sulfite in the cytosol. FMNH2-dependent monooxygenase (butanesulfonate) (EC 1.14.14.5), encoded by NODE_19_length_90526_cov_128_319860_60. MetaNetX MNXR99491.
- Reduced FMN + O2 + Sulfoacetate -> FMN C17H19N4O9P + Glyoxylate + H2O + H+ + Sulfite in the cytosol. FMNH2-dependent monooxygenase (sulfoacetate), encoded by NODE_19_length_90526_cov_128_319860_60. Rhea 29311, 29312; MetaNetX MNXR99495.
- ATP [cytosol] + Fe-enterobactin [periplasm] + H2O [cytosol] -> ADP [cytosol] + Fe-enterobactin [cytosol] + H+ [cytosol] + Phosphate [cytosol]. Fe-enterobactin transport via ABC system (periplasm) (EC 3.6.3.34), encoded by NODE_8_length_190419_cov_124_194287_68 and NODE_8_length_190419_cov_124_194287_69 and NODE_8_length_190419_cov_124_194287_70. MetaNetX MNXR99546.
- 2 Fe-enterobactin + Nicotinamide adenine dinucleotide phosphate - reduced -> 2 Enterochelin + 2 Fe2+ + H+ + Nicotinamide adenine dinucleotide phosphate in the cytosol. Fe-enterobactin reduction via nadph, no gene assigned.
- Fe2+ [cytosol] + H+ [periplasm] -> Fe2+ [periplasm] + H+ [cytosol]. Iron (Fe+2) transport out via proton antiport (periplasm), encoded by NODE_19_length_90526_cov_128_319860_59. Rhea 29439, 29440; MetaNetX MNXR99506.
- ATP [cytosol] + Fe2+ [periplasm] + H2O [cytosol] -> ADP [cytosol] + Fe2+ [cytosol] + H+ [cytosol] + Phosphate [cytosol]. Iron (II) transport via ABC system (periplasm), encoded by NODE_15_length_143756_cov_121_829537_38. MetaNetX MNXR99504.
- Fe2+ [periplasm] + H+ [periplasm] -> Fe2+ [cytosol] + H+ [cytosol]. Iron (II) transport in via proton symport (periplasm), encoded by NODE_14_length_144254_cov_135_226811_127. Rhea 29579, 29580; MetaNetX MNXR99501.
- 4 Fe2+ + 4 H+ + O2 -> 4 Iron (Fe3+) + 2 H2O in the periplasm. Ferroxidase (EC 1.16.3.1), encoded by NODE_16_length_139132_cov_121_206810_13. Rhea 11148, 11149; KEGG R00078; MetaNetX MNXR99561.
- Enterochelin [periplasm] + H+ [periplasm] -> Enterochelin [extracellular space] + H+ [cytosol]. Enterochelin transport (secretion periplasm), no gene assigned. MetaNetX MNXR99548.
- ATP [cytosol] + H2O [cytosol] + Mercury charged 2 [cytosol] -> ADP [cytosol] + H+ [cytosol] + Mercury charged 2 [periplasm] + Phosphate [cytosol]. Mercury (Hg+2) ABC transporter (periplasm), encoded by NODE_1_length_588375_cov_128_804852_23. MetaNetX MNXR100623.
- H+ [periplasm] + Mercury charged 2 [cytosol] -> H+ [cytosol] + Mercury charged 2 [periplasm]. Mercury (Hg+2) transport out via proton antiport (periplasm), encoded by NODE_19_length_90526_cov_128_319860_59. MetaNetX MNXR100624.
- ATP [cytosol] + H2O [cytosol] + Magnesium [periplasm] -> ADP [cytosol] + H+ [cytosol] + Magnesium [cytosol] + Phosphate [cytosol]. Magnesium (Mg+2) ABC transporter (ubtake, periplasm) (EC 3.6.3.2), encoded by NODE_11_length_182130_cov_123_929619_42. Rhea 10260, 10261; MetaNetX MNXR101505.
- 2 H+ [periplasm] + Sodium [cytosol] -> 2 H+ [cytosol] + Sodium [periplasm]. Sodium proton antiporter (H:NA is 2) (periplasm), encoded by NODE_9_length_190118_cov_125_952295_76. Rhea 29251, 29252; MetaNetX MNXR101915.
- H+ [periplasm] + Sodium [cytosol] -> H+ [cytosol] + Sodium [periplasm]. Sodium transport out via proton antiport (cytoplasm to periplasm), encoded by NODE_1_length_588375_cov_128_804852_369. Rhea 29419, 29420; MetaNetX MNXR101803.
- Ammonium [periplasm] <-> Ammonium [cytosol]. Ammonia reversible transport (periplasm), spontaneous (no gene). Rhea 28747, 28748; MetaNetX MNXR101950.
- O2 [periplasm] <-> O2 [cytosol]. O2 transport via diffusion (periplasm), spontaneous (no gene). MetaNetX MNXR102090.
- ATP [cytosol] + H2O [cytosol] + Phosphate [periplasm] -> ADP [cytosol] + H+ [cytosol] + 2 Phosphate [cytosol]. Phosphate transport via ABC system (uptake, periplasm) (EC 3.6.3.27), encoded by NODE_1_length_588375_cov_128_804852_150 or (NODE_1_length_588375_cov_128_804852_148 and NODE_1_length_588375_cov_128_804852_150) or (NODE_1_length_588375_cov_128_804852_148 and NODE_1_length_588375_cov_128_804852_149 and NODE_1_length_588375_cov_128_804852_150). Rhea 24440, 24441; MetaNetX MNXR102870.
- ATP [cytosol] + H2O [cytosol] + Thiosulfate [periplasm] -> ADP [cytosol] + H+ [cytosol] + Phosphate [cytosol] + Thiosulfate [cytosol]. Thiosulfate transport via ABC system (periplasm) (EC 3.6.3.25), encoded by NODE_1_length_588375_cov_128_804852_338 or (NODE_1_length_588375_cov_128_804852_338 and NODE_1_length_588375_cov_128_804852_339). Rhea 29871, 29872; MetaNetX MNXR104964.
- ATP [cytosol] + Cadmium [cytosol] + H2O [cytosol] -> ADP [cytosol] + Cadmium [periplasm] + H+ [cytosol] + Phosphate [cytosol]. Cadmium (Cd+2) ABC transporter (periplasm) (EC 3.6.3.3, 3.6.3.46), encoded by NODE_1_length_588375_cov_128_804852_23. Rhea 12132, 12133; MetaNetX MNXR96495.
- Cadmium [periplasm] -> Cadmium [cytosol]. Cadmium (+2) transport in via permease (no H+), no gene assigned. Rhea 28707, 28708; MetaNetX MNXR96499.
- Cadmium [cytosol] + H+ [periplasm] -> Cadmium [periplasm] + H+ [cytosol]. Cadmium (Cd+2) transport out via proton antiport (periplasm), encoded by NODE_13_length_166514_cov_121_423716_146 or NODE_19_length_90526_cov_128_319860_59. Rhea 28739, 28740; MetaNetX MNXR96497.
- ATP [cytosol] + Co2+ [cytosol] + H2O [cytosol] -> ADP [cytosol] + Co2+ [periplasm] + H+ [cytosol] + Phosphate [cytosol]. Cobalt (Co+2) ABC transporter (periplasm), encoded by NODE_1_length_588375_cov_128_804852_23. Rhea 32779, 32780; MetaNetX MNXR96819.
- ATP [cytosol] + Co2+ [periplasm] + H2O [cytosol] -> ADP [cytosol] + Co2+ [cytosol] + H+ [cytosol] + Phosphate [cytosol]. Cobalt II transport via ABC system periplasm I, encoded by NODE_26_length_38248_cov_132_153808_1. Rhea 32779, 32780; MetaNetX MNXR96862.
- Co2+ [cytosol] + H+ [periplasm] -> Co2+ [periplasm] + H+ [cytosol]. Cobalt (Co+2) transport out via proton antiport (periplasm), encoded by NODE_13_length_166514_cov_121_423716_146 or NODE_19_length_90526_cov_128_319860_59. MetaNetX MNXR96820.
- ATP [cytosol] + H2O [cytosol] + Potassium [periplasm] -> ADP [cytosol] + H+ [cytosol] + Potassium [cytosol] + Phosphate [cytosol]. Potassium ABC transporter (periplasm) (EC 3.6.3.10, 3.6.3.12), encoded by NODE_3_length_273681_cov_153_812664_182 and NODE_3_length_273681_cov_153_812664_183. Rhea 16777, 16778; MetaNetX MNXR100657.
- H+ [periplasm] + Potassium [cytosol] -> H+ [cytosol] + Potassium [periplasm]. Potassium transport out via proton antiport (periplasm), encoded by NODE_1_length_588375_cov_128_804852_369. Rhea 29467, 29468; MetaNetX MNXR100939.
- H+ [periplasm] + Manganese [cytosol] -> H+ [cytosol] + Manganese [periplasm]. Manganese (Mn+2) transport out via proton antiport (periplasm), encoded by NODE_13_length_166514_cov_121_423716_146 or NODE_19_length_90526_cov_128_319860_59. MetaNetX MNXR101669.
- ATP [cytosol] + H2O [cytosol] + Manganese [periplasm] -> ADP [cytosol] + H+ [cytosol] + Manganese [cytosol] + Phosphate [cytosol]. Manganese Mn2 transport via ABC system periplasm (EC 3.6.3.35), encoded by NODE_16_length_139132_cov_121_206810_32 and NODE_27_length_30848_cov_148_670729_23. Rhea 17365, 17366; MetaNetX MNXR101680.
- ATP [cytosol] + H2O [cytosol] + Nickel [cytosol] -> ADP [cytosol] + H+ [cytosol] + Nickel [periplasm] + Phosphate [cytosol]. Nickle (Ni+2) ABC transporter (periplasm) (EC 3.6.3.24), encoded by NODE_1_length_588375_cov_128_804852_23. Rhea 15557, 15558; MetaNetX MNXR101955.
- ATP [cytosol] + H2O [cytosol] + Nickel [periplasm] -> ADP [cytosol] + H+ [cytosol] + Nickel [cytosol] + Phosphate [cytosol]. Nickel transport via ABC system (uptake, periplasm) (EC 3.6.3.24), encoded by NODE_1_length_588375_cov_128_804852_444 or (NODE_19_length_90526_cov_128_319860_50 and NODE_19_length_90526_cov_128_319860_53) or (NODE_17_length_123976_cov_125_242859_29 and NODE_19_length_90526_cov_128_319860_49 and NODE_19_length_90526_cov_128_319860_50). Rhea 15557, 15558; MetaNetX MNXR101959.
- H+ [periplasm] + Nickel [cytosol] -> H+ [cytosol] + Nickel [periplasm]. Nickle (Ni+2) transport out via proton antiport (periplasm), encoded by NODE_13_length_166514_cov_121_423716_146 or NODE_19_length_90526_cov_128_319860_59. MetaNetX MNXR101956.
- ATP [cytosol] + H2O [cytosol] + Zinc [cytosol] -> ADP [cytosol] + H+ [cytosol] + Phosphate [cytosol] + Zinc [periplasm]. Zinc (Zn+2) ABC transporter, efflux (periplasm) (EC 3.6.3.5), encoded by NODE_1_length_588375_cov_128_804852_23. Rhea 20621, 20622; MetaNetX MNXR105277.
- ATP [cytosol] + H2O [cytosol] + Zinc [periplasm] -> ADP [cytosol] + H+ [cytosol] + Phosphate [cytosol] + Zinc [cytosol]. Zinc (Zn+2) transport via ABC system (periplasm) (EC 3.6.3.5), encoded by NODE_27_length_30848_cov_148_670729_22 or NODE_9_length_190118_cov_125_952295_49 or (NODE_16_length_139132_cov_121_206810_32 and NODE_27_length_30848_cov_148_670729_23). Rhea 29795, 29796; MetaNetX MNXR105281.
- H+ [periplasm] + Zinc [cytosol] -> H+ [cytosol] + Zinc [periplasm]. Zinc (Zn+2) transport out via proton antiport (periplasm), encoded by NODE_13_length_166514_cov_121_423716_146 or NODE_19_length_90526_cov_128_319860_59. Rhea 28839, 28840; MetaNetX MNXR105278.

Genes: NODE_1_length_588375_cov_128_804852_23, NODE_13_length_166514_cov_121_423716_146, NODE_19_length_90526_cov_128_319860_59, NODE_16_length_139132_cov_121_206810_13, NODE_26_length_38248_cov_132_153808_1, NODE_19_length_90526_cov_128_319860_60, NODE_15_length_143756_cov_121_829537_38, NODE_14_length_144254_cov_135_226811_127, NODE_8_length_190419_cov_124_194287_68, NODE_8_length_190419_cov_124_194287_69, NODE_8_length_190419_cov_124_194287_70, NODE_3_length_273681_cov_153_812664_182, NODE_3_length_273681_cov_153_812664_183, NODE_1_length_588375_cov_128_804852_369, NODE_11_length_182130_cov_123_929619_42, NODE_16_length_139132_cov_121_206810_32, NODE_27_length_30848_cov_148_670729_23, NODE_9_length_190118_cov_125_952295_76, NODE_1_length_588375_cov_128_804852_444, NODE_19_length_90526_cov_128_319860_50, NODE_19_length_90526_cov_128_319860_53, NODE_17_length_123976_cov_125_242859_29, NODE_19_length_90526_cov_128_319860_49, NODE_1_length_588375_cov_128_804852_150, NODE_1_length_588375_cov_128_804852_148, NODE_1_length_588375_cov_128_804852_149, NODE_1_length_588375_cov_128_804852_338, NODE_1_length_588375_cov_128_804852_339, NODE_27_length_30848_cov_148_670729_22, NODE_9_length_190118_cov_125_952295_49